iECB_1328 (pascalaldo/bigg_models_data): Inorganic Ion Transport and Metabolism
Organism: an organism or community that the file does not name
118 reactions and 79 genes.

- silver [cytosol] + H+ [extracellular space] -> H+ [cytosol] + silver [extracellular space]. silver transport out via proton antiport, encoded by ECB_00533 and ECB_00534 and ECB_00535 and ECB_00536.
- FADH2 + 2 Aerobactin -> 2 H+ + FAD + 2 Fe2+ + 2 aerobactin minus Fe3 in the cytosol. aerobactin reductase, no gene assigned.
- H+ [periplasm] + aerobactin minus Fe3 [cytosol] -> H+ [cytosol] + aerobactin minus Fe3 [periplasm]. aerobactin secretion (to periplasm), no gene assigned.
- H+ [periplasm] + Fe2+ [cytosol] -> H+ [cytosol] + Fe2+ [periplasm]. iron (Fe+2) transport out via proton antiport (periplasm), encoded by ECB_03800.
- H2O [cytosol] + Fe2+ [periplasm] + ATP [cytosol] -> H+ [cytosol] + Phosphate [cytosol] + Fe2+ [cytosol] + ADP [cytosol]. iron (II) transport via ABC system (periplasm), encoded by ECB_03261.
- H+ [periplasm] + Fe2+ [periplasm] -> H+ [cytosol] + Fe2+ [cytosol]. iron (II) transport in via proton symport (periplasm), encoded by ECB_02301.
- Fe2+ [periplasm] -> Fe2+ [cytosol]. iron (+2) transport in via permease (no H+), encoded by ECB_02912.
- 4 H+ + 4 Fe2+ + O2 -> 2 H2O + 4 Fe3+ in the periplasm. ferroxidase (EC 1.16.3.1), encoded by ECB_00122.
- H2O [cytosol] + ATP [cytosol] + Fe3+ [periplasm] -> H+ [cytosol] + Phosphate [cytosol] + Fe3+ [cytosol] + ADP [cytosol]. iron (III) transport via ABC system (periplasm to cytoplasm) (EC 3.6.3.30), no gene assigned.
- Reduced FMN + 2 Aerobactin -> 2 H+ + 2 aerobactin minus Fe3 + FMN + 2 Fe2+ in the cytosol. aerobactin reductase, no gene assigned.
- Reduced riboflavin + 2 Aerobactin -> 2 H+ + 2 Fe2+ + 2 aerobactin minus Fe3 + Riboflavin in the cytosol. aerobactin reductase, no gene assigned.
- Fe3+ + aerobactin minus Fe3 -> Aerobactin in the extracellular space. aerobactin Fe-loading reaction (spontaneous), spontaneous (no gene).
- Calcium [cytosol] + H+ [periplasm] -> H+ [cytosol] + Calcium [periplasm]. calcium (Ca+2) transport out via proton antiport (periplasm), encoded by ECB_01194.
- Sodium [periplasm] + Calcium [cytosol] <-> Sodium [cytosol] + Calcium [periplasm]. calcium / sodium antiporter (1:1), encoded by ECB_03061.
- H+ [cytosol] + 2 Chloride [periplasm] -> H+ [periplasm] + 2 Chloride [cytosol]. chloride transport out via proton antiport (2:1) (periplasm), encoded by ECB_00154 or ECB_01561.
- FADH2 + 2 coprogen -> 2 H+ + 2 Fe2+ + FAD + 2 coprogen unloaded (no Fe(III)) in the cytosol. coprogen(Fe(III)) reductase, no gene assigned.
- H+ [periplasm] + coprogen unloaded (no Fe(III)) [cytosol] -> H+ [cytosol] + coprogen unloaded (no Fe(III)) [periplasm]. coprogen unloaded secretion, no gene assigned.
- H+ [periplasm] + coprogen unloaded (no Fe(III)) [periplasm] -> H+ [cytosol] + coprogen unloaded (no Fe(III)) [extracellular space]. coprogen unloaded secretion (extracellular), no gene assigned.
- Fe3+ + coprogen unloaded (no Fe(III)) -> coprogen in the extracellular space. coprogen Fe-loading reaction (spontaneaous), spontaneous (no gene).
- Reduced FMN + 2 coprogen -> 2 H+ + FMN + 2 Fe2+ + 2 coprogen unloaded (no Fe(III)) in the cytosol. coprogen(Fe(III)) reductase, no gene assigned.
- Reduced riboflavin + 2 coprogen -> 2 H+ + 2 Fe2+ + Riboflavin + 2 coprogen unloaded (no Fe(III)) in the cytosol. coprogen(Fe(III)) reductase, no gene assigned.
- H2O [cytosol] + Cu+ [cytosol] + ATP [cytosol] -> H+ [cytosol] + Cu+ [periplasm] + Phosphate [cytosol] + ADP [cytosol]. Copper (Cu +1) ABC transporter (periplasm) (EC 3.6.3.54), encoded by ECB_00435.
- 4 H+ + 4 Cu+ + O2 -> 2 H2O + 4 Cu2+ in the periplasm. Cuprous Oxidase (Cu+1) (EC 1.16.3), encoded by ECB_00122.
- Cu2+ [periplasm] -> Cu2+ [cytosol]. copper transport in via permease (no H+), encoded by ECB_02912.
- H2O [cytosol] + Cu2+ [cytosol] + ATP [cytosol] -> H+ [cytosol] + Phosphate [cytosol] + Cu2+ [periplasm] + ADP [cytosol]. Copper (Cu+2) ABC transporter (periplasm) (EC 3.6.3, 3.6.3.4), encoded by ECB_03318.
- Hydrogen cyanide + Thiosulfate -> H+ + Sulfite + Thiocyanate in the periplasm. Cyanide sulfurtransferase (periplasmic) (EC 2.8.1.1), encoded by ECB_01285.
- O2 + Isethionic acid + Reduced FMN -> H+ + H2O + Glycolaldehyde + FMN + Sulfite in the cytosol. FMNH2-dependent monooxygenase (EC 1.14.14.5), encoded by ECB_00939.
- Reduced FMN + O2 + methanesulfonate -> H+ + Sulfite + H2O + Formaldehyde + FMN in the cytosol. FMNH2-dependent monooxygenase (methanesulfonate) (EC 1.14.14.34, 1.14.14.5, 1.14.14.), encoded by ECB_00939.
- ethanesulfonate + Reduced FMN + O2 -> H+ + Sulfite + H2O + FMN + Acetaldehyde in the cytosol. FMNH2-dependent monooxygenase (ethanesulfonate), encoded by ECB_00939.
- Reduced FMN + O2 + butanesulfonate -> H+ + H2O + FMN + Butanal + Sulfite in the cytosol. FMNH2-dependent monooxygenase (butanesulfonate) (EC 1.14.14.5), encoded by ECB_00939.
- Reduced FMN + O2 + sulfoacetate -> H+ + H2O + Sulfite + FMN + Glyoxylate in the cytosol. FMNH2-dependent monooxygenase (sulfoacetate), encoded by ECB_00939.
- Fe(III)dicitrate [periplasm] + H2O [cytosol] + ATP [cytosol] -> H+ [cytosol] + Fe3+ [cytosol] + 2 Citrate [cytosol] + Phosphate [cytosol] + ADP [cytosol]. iron transport from ferric-dicitrate via ABC system (periplasm), encoded by ECB_04156 and ECB_04155 and ECB_04154 and ECB_04153.
- ferric 2,3-dihydroxybenzoylserine [periplasm] + H2O [cytosol] + ATP [cytosol] -> H+ [cytosol] + ferric 2,3-dihydroxybenzoylserine [cytosol] + Phosphate [cytosol] + ADP [cytosol]. ferric 2,3-dihydroxybenzoylserine transport via ABC system (periplasm), encoded by ECB_00559 and ECB_00555 and ECB_00557 and ECB_00556.
- ferric 2,3-dihydroxybenzoylserine -> Fe3+ + 2,3-dihydroxybenzoylserine in the cytosol. release of Fe(III) from ferric 2,3-dihydroxybenzoylserine, no gene assigned.
- H2O [cytosol] + Fe(III)hydroxamate [periplasm] + ATP [cytosol] -> H+ [cytosol] + ADP [cytosol] + Fe(III)hydroxamate [cytosol] + Phosphate [cytosol]. ferric-dicitrate transport via ABC system (periplasm), encoded by ECB_00152 and ECB_00150 and ECB_00151.
- 2 Fe(III)hydroxamate + FADH2 -> 2 H+ + 2 Fe2+ + FAD + 2 Fe(III)hydoxamate, unloaded in the cytosol. Fe(III)hydroxamate reductase, no gene assigned.
- H+ [periplasm] + Fe(III)hydoxamate, unloaded [cytosol] -> H+ [cytosol] + Fe(III)hydoxamate, unloaded [periplasm]. Fe(III)hydroxamate unloaded secretion, no gene assigned.
- H+ [periplasm] + Fe(III)hydoxamate, unloaded [periplasm] -> H+ [cytosol] + Fe(III)hydoxamate, unloaded [extracellular space]. Fe(III)hydroxamate unloaded secretion (extracellular), no gene assigned.
- Fe3+ + Fe(III)hydoxamate, unloaded -> Fe(III)hydroxamate in the extracellular space. Fe(III) hydroxamate Fe-loading reaction (spontaneaous), spontaneous (no gene).
- 2 Fe(III)hydroxamate + Reduced FMN -> 2 H+ + FMN + 2 Fe2+ + 2 Fe(III)hydoxamate, unloaded in the cytosol. Fe(III)hydroxamate reductase, no gene assigned.
- 2 Fe(III)hydroxamate + Reduced riboflavin -> 2 H+ + 2 Fe(III)hydoxamate, unloaded + 2 Fe2+ + Riboflavin in the cytosol. Fe(III)hydroxamate reductase, no gene assigned.
- H2O [cytosol] + Ferrichrome [periplasm] + ATP [cytosol] -> H+ [cytosol] + Phosphate [cytosol] + Ferrichrome [cytosol] + ADP [cytosol]. ferrichrome transport via ABC system (periplasm) (EC 3.6.3.34), encoded by ECB_00152 and ECB_00150 and ECB_00151.
- FADH2 + 2 Ferrichrome -> 2 H+ + 2 Ferrichrome minus Fe(III) + 2 Fe2+ + FAD in the cytosol. Ferrichrome reductase, no gene assigned.
- H+ [periplasm] + Ferrichrome minus Fe(III) [cytosol] -> H+ [cytosol] + Ferrichrome minus Fe(III) [periplasm]. ferrichrome (minus Fe) secretion (to periplasm), no gene assigned.
- H+ [periplasm] + Ferrichrome minus Fe(III) [periplasm] -> H+ [cytosol] + Ferrichrome minus Fe(III) [extracellular space]. ferrichrome (minus Fe) secretion (to extracellular), no gene assigned.
- Fe3+ + Ferrichrome minus Fe(III) -> Ferrichrome in the extracellular space. ferrichrome Fe(III)-loading reaction (spontaneous), spontaneous (no gene).
- Reduced FMN + 2 Ferrichrome -> 2 H+ + FMN + 2 Ferrichrome minus Fe(III) + 2 Fe2+ in the cytosol. Ferrichrome reductase, no gene assigned.
- 2 Ferrichrome + Reduced riboflavin -> 2 H+ + 2 Ferrichrome minus Fe(III) + 2 Fe2+ + Riboflavin in the cytosol. Ferrichrome reductase, no gene assigned.
- Fe-enterobactin [periplasm] + H2O [cytosol] + ATP [cytosol] -> Fe-enterobactin [cytosol] + H+ [cytosol] + Phosphate [cytosol] + ADP [cytosol]. Fe-enterobactin transport via ABC system (periplasm) (EC 3.6.3.34), encoded by ECB_00559 and ECB_00555 and ECB_00557 and ECB_00556.
- Fe-enterobactin + 3 H2O -> 3 H+ + Fe3+ + 3 2,3-dihydroxybenzoylserine in the cytosol. Enterochelin Esterase (Fe containing), encoded by ECB_00551.
- 2 Fe-enterobactin + FADH2 -> 2 H+ + 2 Fe2+ + FAD + 2 Enterochelin in the cytosol. Fe-enterobactin reduction (Fe(III)-unloading), no gene assigned.
- 3 H2O + Enterochelin -> 3 H+ + 3 2,3-dihydroxybenzoylserine in the cytosol. Enterochelin Esterase (EC 3.1.1), encoded by ECB_00551.
- H2O + Enterochelin -> 2-3-dihydroxybenzoylserine trimer in the cytosol. enterobactin hydrolase, encoded by ECB_00551.
- 2 Fe-enterobactin + Reduced FMN -> 2 H+ + FMN + 2 Fe2+ + 2 Enterochelin in the cytosol. Fe-enterobactin reduction (Fe(III)-unloading), no gene assigned.
- 2 Fe-enterobactin + Reduced riboflavin -> 2 H+ + 2 Fe2+ + Riboflavin + 2 Enterochelin in the cytosol. Fe-enterobactin reduction (Fe(III)-unloading), no gene assigned.
- H+ [periplasm] + Enterochelin [periplasm] -> H+ [cytosol] + Enterochelin [extracellular space]. enterochelin transport (secretion periplasm), encoded by ECB_02907.
- Fe3+ + Enterochelin -> Fe-enterobactin in the extracellular space. enterobactin Fe(III) binding (spontaneous), spontaneous (no gene).
- H2O [cytosol] + ferroxamine [periplasm] + ATP [cytosol] -> H+ [cytosol] + Phosphate [cytosol] + ferroxamine [cytosol] + ADP [cytosol]. ferroxamine transport via ABC system (periplasm), encoded by ECB_00152 and ECB_00150 and ECB_00151.
- FADH2 + 2 ferroxamine -> 2 H+ + 2 Fe2+ + FAD + 2 ferroxamine minus Fe(3) in the cytosol. ferroxamine reductase, encoded by ECB_04244.
- H+ [periplasm] + ferroxamine minus Fe(3) [cytosol] -> H+ [cytosol] + ferroxamine minus Fe(3) [periplasm]. ferroxamine (minus Fe3) secretion (to periplasm), no gene assigned.
- H+ [periplasm] + ferroxamine minus Fe(3) [periplasm] -> H+ [cytosol] + ferroxamine minus Fe(3) [extracellular space]. ferroxamine (minus Fe3) secretion (to extracellular), no gene assigned.
- Fe3+ + ferroxamine minus Fe(3) -> ferroxamine in the extracellular space. ferroxamine Fe3-loading reaction (spontaneous), spontaneous (no gene).
- Reduced FMN + 2 ferroxamine -> 2 H+ + FMN + 2 Fe2+ + 2 ferroxamine minus Fe(3) in the cytosol. ferroxamine reductase, encoded by ECB_04244.
- Reduced riboflavin + 2 ferroxamine -> 2 H+ + 2 Fe2+ + 2 ferroxamine minus Fe(3) + Riboflavin in the cytosol. ferroxamine reductase, encoded by ECB_04244.
- 2 O2 + Hydrogen sulfide -> 2 H+ + Sulfate in the cytosol. Hydrogen sulfide oxidation, no gene assigned.
- Hg2+ [cytosol] + H2O [cytosol] + ATP [cytosol] -> H+ [cytosol] + Hg2+ [periplasm] + Phosphate [cytosol] + ADP [cytosol]. Mercury (Hg+2) ABC transporter (periplasm), encoded by ECB_03318.
- H+ [periplasm] + Hg2+ [cytosol] -> H+ [cytosol] + Hg2+ [periplasm]. mercury (Hg+2) transport out via proton antiport (periplasm), encoded by ECB_03800.
- magnesium [periplasm] + 2 H+ [cytosol] <-> 2 H+ [periplasm] + magnesium [cytosol]. magnesium (Mg+2) transport in/out via proton antiport (periplasm), no gene assigned.
- magnesium [periplasm] -> magnesium [cytosol]. magnesium (+2) transport in via diffusion, encoded by ECB_03692.
- H2O [cytosol] + magnesium [periplasm] + ATP [cytosol] -> H+ [cytosol] + Phosphate [cytosol] + magnesium [cytosol] + ADP [cytosol]. Magnesium (Mg+2) ABC transporter (ubtake, periplasm) (EC 3.6.3.2), encoded by ECB_04110.
- H2O [cytosol] + ATP [cytosol] + Molybdate [periplasm] -> H+ [cytosol] + Molybdate [cytosol] + Phosphate [cytosol] + ADP [cytosol]. molybdate transport via ABC system (periplasm) (EC 3.6.3.29), encoded by (ECB_00716 and ECB_00717 and ECB_00718) or (ECB_02322 and ECB_02324 and ECB_02323 and ECB_03802) or (ECB_02322 and ECB_02325 and ECB_02324 and ECB_02323).
- Nitrous oxide [periplasm] <-> Nitrous oxide [cytosol]. nitrious oxide transport (diffusion), spontaneous (no gene).
- 2 Sodium [cytosol] + 3 H+ [periplasm] -> 3 H+ [cytosol] + 2 Sodium [periplasm]. sodium proton antiporter (H:NA is 1.5) (periplasm), encoded by ECB_01161.
- Sodium [cytosol] + 2 H+ [periplasm] -> Sodium [periplasm] + 2 H+ [cytosol]. sodium proton antiporter (H:NA is 2) (periplasm), encoded by ECB_00018.
- Sodium [cytosol] + H+ [periplasm] -> H+ [cytosol] + Sodium [periplasm]. sodium transport out via proton antiport (cytoplasm to periplasm), encoded by ECB_00809 or ECB_01194.
- Ammonium [periplasm] <-> Ammonium [cytosol]. ammonia reversible transport (periplasm), encoded by ECB_00403 (can also be spontaneous).
- Nitric oxide [periplasm] <-> Nitric oxide [cytosol]. NO transport (diffusion), spontaneous (no gene).
- O2 [periplasm] <-> O2 [cytosol]. o2 transport via diffusion (periplasm), spontaneous (no gene).
- H+ [periplasm] + Phosphate [periplasm] <-> H+ [cytosol] + Phosphate [cytosol]. phosphate reversible transport via symport (periplasm), encoded by ECB_02863.
- Phosphate [periplasm] + H2O [cytosol] + ATP [cytosol] -> H+ [cytosol] + 2 Phosphate [cytosol] + ADP [cytosol]. phosphate transport via ABC system (uptake, periplasm) (EC 3.6.3.27), encoded by ECB_03610 and ECB_03609 and ECB_03611 and ECB_03612.
- 2 H+ [periplasm] + Selenate [periplasm] -> Selenate [cytosol] + 2 H+ [cytosol]. selenate transport via proton symport (periplasm), encoded by ECB_02322 and ECB_02325 and ECB_02324 and ECB_02323.
- Selenate + Menaquinol 8 -> Menaquinone 8 + H2O + selenite in the cytosol. selenate reductase, encoded by ECB_01556 and ECB_01557 and ECB_01558 and ECB_01559.
- 2 H+ + 4 Reduced glutathione + selenite -> 3 H2O + Selenodiglutathione + Oxidized glutathione in the cytosol. selenate glutathione reductase, no gene assigned.
- H+ + NADPH + Selenodiglutathione -> Reduced glutathione + NADP+ + Glutathiolselenolate in the cytosol. selenate glutathione reductase II, no gene assigned.
- NADPH + Glutathiolselenolate -> Selenide + Reduced glutathione + NADP+ in the cytosol. selenate glutathione reductase III, no gene assigned.
- arsenate + 2 Reduced glutathione -> Oxidized glutathione + H2O + arsenite in the cytosol. arsenate reductase (EC 1.20.4.1), encoded by ECB_03352 and ECB_01060.
- H+ [periplasm] + selenite [periplasm] -> H+ [cytosol] + selenite [cytosol]. selenite transport via proton symport (periplasm), encoded by ECB_02322 and ECB_02325 and ECB_02324 and ECB_02323.
- sulfur dioxide [periplasm] <-> sulfur dioxide [cytosol]. SO2 transport via diffusion (periplasm), spontaneous (no gene).
- H+ [periplasm] + Sulfate [periplasm] -> H+ [cytosol] + Sulfate [cytosol]. sulfate transport in via proton symport (periplasm to cytoplasm), encoded by ECB_01181.
- H2O [cytosol] + Sulfate [periplasm] + ATP [cytosol] -> H+ [cytosol] + Phosphate [cytosol] + Sulfate [cytosol] + ADP [cytosol]. sulfate transport via ABC system (periplasm) (EC 3.6.3.25), encoded by (ECB_02322 and ECB_02325 and ECB_02324 and ECB_02323) or (ECB_00716 and ECB_00717 and ECB_00718) or (ECB_02322 and ECB_02324 and ECB_02323 and ECB_03802).
- H2O [cytosol] + Thiosulfate [periplasm] + ATP [cytosol] -> H+ [cytosol] + Thiosulfate [cytosol] + Phosphate [cytosol] + ADP [cytosol]. thiosulfate transport via ABC system (periplasm) (EC 3.6.3.25), encoded by (ECB_02322 and ECB_02325 and ECB_02324 and ECB_02323) or (ECB_02322 and ECB_02324 and ECB_02323 and ECB_03802).
- H2O [cytosol] + tungstate [periplasm] + ATP [cytosol] -> H+ [cytosol] + Phosphate [cytosol] + tungstate [cytosol] + ADP [cytosol]. tungstate transport via ABC system (periplasm) (EC 3.6.3.55), encoded by ECB_00716 and ECB_00717 and ECB_00718.
- Enterochelin [periplasm] + H+ [periplasm] -> H+ [cytosol] + Enterochelin [extracellular space]. Enterobactin secretion, encoded by ECB_02907.
- H2O [cytosol] + Salmochelin-S4-Fe-III [periplasm] + ATP [cytosol] -> Salmochelin-S4-Fe-III [cytosol] + H+ [cytosol] + ADP [cytosol] + Phosphate [cytosol]. Salmochelin S4 Fe III transport via ABC system periplasm, encoded by ECB_00559 and ECB_00555 and ECB_00557 and ECB_00556.
- Fe3+ + Salmochelin-S4 -> Salmochelin-S4-Fe-III in the extracellular space. Salmochelin S4 Fe III binding spontaneous, spontaneous (no gene).
- Fe3+ + Salmochelin-S2 -> Salmochelin-S2-Fe-III in the extracellular space. Salmochelin s2 Fe III sequestration, spontaneous (no gene).
- Salmochelin-S2-Fe-III [periplasm] + H2O [cytosol] + ATP [cytosol] -> H+ [cytosol] + Salmochelin-S2-Fe-III [cytosol] + Phosphate [cytosol] + ADP [cytosol]. Salmochelin s2 Fe III transport via ABC system periplasm, encoded by ECB_00559 and ECB_00555 and ECB_00557 and ECB_00556.
- H2O [cytosol] + Cadmium [cytosol] + ATP [cytosol] -> H+ [cytosol] + Phosphate [cytosol] + Cadmium [periplasm] + ADP [cytosol]. Cadmium (Cd+2) ABC transporter (periplasm) (EC 3.6.3.3, 3.6.3.46), encoded by ECB_03318.
- Cadmium [periplasm] -> Cadmium [cytosol]. cadmium (+2) transport in via permease (no H+), encoded by ECB_02912.
- H+ [periplasm] + Cadmium [cytosol] -> H+ [cytosol] + Cadmium [periplasm]. cadmium (Cd+2) transport out via proton antiport (periplasm), encoded by ECB_03800 or ECB_00705.
- H2O [cytosol] + Co2+ [cytosol] + ATP [cytosol] -> H+ [cytosol] + Phosphate [cytosol] + Co2+ [periplasm] + ADP [cytosol]. Cobalt (Co+2) ABC transporter (periplasm), encoded by ECB_03318.
- Co2+ [periplasm] -> Co2+ [cytosol]. cobalt transport in via permease (no H+), encoded by ECB_02912 or ECB_03692.
- H+ [periplasm] + Co2+ [cytosol] -> H+ [cytosol] + Co2+ [periplasm]. cobalt (Co+2) transport out via proton antiport (periplasm), encoded by ECB_00705 or ECB_03800.
- potassium [periplasm] + H2O [cytosol] + ATP [cytosol] -> H+ [cytosol] + Phosphate [cytosol] + potassium [cytosol] + ADP [cytosol]. Potassium ABC transporter (periplasm) (EC 3.6.3.10, 3.6.3.12), encoded by ECB_00655 and ECB_00654 and ECB_00653.
- H+ [periplasm] + potassium [cytosol] -> potassium [periplasm] + H+ [cytosol]. potassium transport out via proton antiport (periplasm), encoded by ECB_01194 or ECB_00809 or ECB_03201 or ECB_00051.
- potassium [periplasm] + H+ [periplasm] -> H+ [cytosol] + potassium [cytosol]. potassium transport in via proton symport (periplasm), encoded by (ECB_01268 and ECB_03140 and ECB_03740) or ECB_01224 or (ECB_01268 and ECB_03140 and ECB_01339) or ECB_03631.
- Mn2+ [cytosol] + H+ [periplasm] -> H+ [cytosol] + Mn2+ [periplasm]. manganese (Mn+2) transport out via proton antiport (periplasm), encoded by ECB_03800 or ECB_00705.
- Mn2+ [periplasm] -> Mn2+ [cytosol]. manganese transport in via permease (no H+), encoded by ECB_02912.
- H2O [cytosol] + nickel [cytosol] + ATP [cytosol] -> H+ [cytosol] + nickel [periplasm] + Phosphate [cytosol] + ADP [cytosol]. Nickle (Ni+2) ABC transporter (periplasm) (EC 3.6.3.24), encoded by ECB_03318.
- nickel [periplasm] -> nickel [cytosol]. nickel (+2) transport in via permease (no H+), encoded by ECB_03692.
- H+ [periplasm] + nickel [cytosol] -> H+ [cytosol] + nickel [periplasm]. nickle (Ni+2) transport out via proton antiport (periplasm), encoded by ECB_03800 or ECB_00705.
- nickel [periplasm] + H2O [cytosol] + ATP [cytosol] -> H+ [cytosol] + Phosphate [cytosol] + nickel [cytosol] + ADP [cytosol]. nickel transport via ABC system (uptake, periplasm) (EC 3.6.3.24), encoded by (ECB_03325 and ECB_03326 and ECB_03327 and ECB_03328 and ECB_03329) or ECB_04110.
- Nitrite [periplasm] + H+ [periplasm] <-> Nitrite [cytosol] + H+ [cytosol]. nitrite transport in via proton symport, reversible (periplasm), encoded by ECB_03218 or ECB_01201.
- Nitrate [periplasm] + Nitrite [cytosol] -> Nitrate [cytosol] + Nitrite [periplasm]. nitrate transport in via nitrite antiport (periplasm), encoded by ECB_01201.
- Zinc [cytosol] + H2O [cytosol] + ATP [cytosol] -> H+ [cytosol] + ADP [cytosol] + Phosphate [cytosol] + Zinc [periplasm]. Zinc (Zn+2) ABC transporter, efflux (periplasm) (EC 3.6.3.5), encoded by ECB_03318.
- Zinc [periplasm] -> Zinc [cytosol]. zinc transport in via permease (no H+), encoded by ECB_02912.
- H+ [periplasm] + Zinc [cytosol] -> H+ [cytosol] + Zinc [periplasm]. zinc (Zn+2) transport out via proton antiport (periplasm), encoded by ECB_03800 or ECB_00705.
- H2O [cytosol] + ATP [cytosol] + Zinc [periplasm] -> H+ [cytosol] + ADP [cytosol] + Phosphate [cytosol] + Zinc [cytosol]. zinc (Zn+2) transport via ABC system (periplasm) (EC 3.6.3.5), encoded by ECB_01828 and ECB_01830 and ECB_01829.